Oxidative Phosphorylation in Bacteroides sp.
Subsystem of Bacteroides sp. 2_1_22 (cgj-tang/MAMBO_MCMC_run), a genome-scale metabolic model of Bacteroides sp.. It holds 11 reactions and 9 genes.
The model file names no subsystems; reactions are grouped by the subsystem or pathway that their identifiers have in BiGG, VMH, KEGG or MetaCyc, so a group may be only a fragment of its pathway.

1. calcium transport via ABC system (CA2abc), EC 3.6.3, 3.6.3.8
   ATP [cytosol] + calcium(2+) [extracellular] + Water [cytosol] → ADP [cytosol] + calcium(2+) [cytosol] + proton [cytosol] + hydrogenphosphate [cytosol]

2. cytochrome oxidase bd (ubiquinol-8: 2 protons) (CYTBD), EC 1.10.3.14
   2 proton [cytosol] + 0.5 O2 [cytosol] + Ubiquinol-8 [cytosol] → Water [cytosol] + 2 proton [extracellular] + Ubiquinone-8 [cytosol]
   Genes: (0000000.0.peg.2917 [g202] and 0000000.0.peg.2918 [g203]) or 0000000.0.peg.636 [g204]

3. hydrogenase (ubiquinone-8: 2 protons) (HYD1), EC 1.12.99.6
   Hydrogen [cytosol] + 2 proton [cytosol] + Ubiquinone-8 [cytosol] → 2 proton [extracellular] + Ubiquinol-8 [cytosol]
   Genes: 0000000.0.peg.2917 [g202]

4. D-lactate dehydrogenase (LDH_D2), EC 1.1.2.4
   (R)-lactate + Ubiquinone-8 → pyruvate + Ubiquinol-8  (cytosol)
   Genes: 0000000.0.peg.4037 [g257]

5. pyruvate oxidase (POX), EC 1.2.2.2
   Water + pyruvate + Ubiquinone-8 → acetate + carbon dioxide + Ubiquinol-8  (cytosol)
   Genes: 0000000.0.peg.4229 [g608]

6. NADH dehydrogenase (menaquinone-8 & 0 protons) (NADH10), EC 1.6.5.3
   proton + Menaquinone 8 + Nicotinamide adenine dinucleotide - reduced → Menaquinol 8 + Nicotinamide adenine dinucleotide  (cytosol)
   Genes: 0000000.0.peg.4001 [g507] or 0000000.0.peg.4143 [g508]

7. NADH dehydrogenase (ubiquinone-8 ) (NADH5), EC 1.6.5.3
   proton + Nicotinamide adenine dinucleotide - reduced + Ubiquinone-8 → Nicotinamide adenine dinucleotide + Ubiquinol-8  (cytosol)
   Genes: 0000000.0.peg.4001 [g507] or 0000000.0.peg.4143 [g508]

8. NADH dehydrogenase (demethylmenaquinone-8 & 0 protons) (NADH9), EC 1.6.5.3
   2-Demethylmenaquinone 8 + proton + Nicotinamide adenine dinucleotide - reduced → 2-Demethylmenaquinol 8 + Nicotinamide adenine dinucleotide  (cytosol)
   Genes: 0000000.0.peg.4001 [g507] or 0000000.0.peg.4143 [g508]

9. succinate dehyrdogenase (SUCD4), EC 1.3.99.1
   Flavin adenine dinucleotide reduced + Ubiquinone-8 ⇌ Flavin adenine dinucleotide oxidized + Ubiquinol-8  (cytosol)
   Genes: 0000000.0.peg.634 [g293] and 0000000.0.peg.635 [g294]

10. fumarate reductase (FRD7), EC 1.3.99.1
   Fumarate + Ubiquinol-8 → Ubiquinone-8 + Succinate  (cytosol)

11. succinate dehydrogenase (irreversible) (SUCDi), EC 1.3.5.2
   Ubiquinone-8 + Succinate → Fumarate + Ubiquinol-8  (cytosol)
   Genes: 0000000.0.peg.634 [g293] and 0000000.0.peg.635 [g294]

Genes: 0000000.0.peg.2917, 0000000.0.peg.2918, 0000000.0.peg.636, 0000000.0.peg.4037, 0000000.0.peg.4001, 0000000.0.peg.4143, 0000000.0.peg.4229, 0000000.0.peg.634, 0000000.0.peg.635